Phenylalanine metabolism in Ensifer adhaerens
Subsystem of KBase model GCF_000697965.2, a genome-scale metabolic model of Ensifer adhaerens. It holds 7 reactions and 13 genes.
The model file names no subsystems; reactions are grouped by the subsystem or pathway that their identifiers have in BiGG, VMH, KEGG or MetaCyc, so a group may be only a fragment of its pathway.

1. 2-phenylacetamide amidohydrolase (rxn01843_c0), EC 3.5.1.4
   H2O + H+ + 2-Phenylacetamide <=> NH3 + PACT  (cytosol)
   Genes: FA04_RS13660 and FA04_RS13290

2. Phenylacetaldehyde:NAD+ oxidoreductase (rxn01840_c0), EC 1.2.1.39, 1.2.1.5
   H2O + NAD + alpha-Tolualdehyde <=> NADH + H+ + PACT  (cytosol)
   Genes: FA04_RS28910

3. L-Phenylalanine,tetrahydrobiopterin:oxygen oxidoreductase (4-hydroxylating) (rxn01315_c0), EC 1.14.16.1
   O2 + L-Phenylalanine + Tetrahydrobiopterin => H2O + L-Tyrosine + Dihydrobiopterin  (cytosol)
   Genes: FA04_RS04875

4. L-phenylalanine carboxy-lyase (phenylethylamine-forming) (rxn00497_c0), EC 4.1.1.28, 4.1.1.53
   L-Phenylalanine + H+ => CO2 + Phenethylamine  (cytosol)
   Genes: FA04_RS27440 and FA04_RS32605

5. (S)-3-hydroxyacyl-CoA:NAD+ oxidoreductase (rxn04750_c0), EC 1.1.1.157, 1.1.1.35
   NAD + 4 H+ + (3S)-3-Hydroxyadipyl-CoA <=> NADH + 3-Oxoadipyl-CoA  (cytosol)
   Genes: FA04_RS00835 and FA04_RS25470 and FA04_RS11410 and FA04_RS32515

6. L-Phenylalanine:2-oxoglutarate aminotransferase (rxn00493_c0), EC 2.6.1.1, 2.6.1.5, 2.6.1.57
   2-Oxoglutarate + L-Phenylalanine <=> L-Glutamate + Phenylpyruvate  (cytosol)
   Genes: hisC and hisC

7. Phenylpyruvate:oxygen oxidoreductase (hydroxylating,decarboxylating) (rxn00999_c0), EC 1.13.11.27
   O2 + Phenylpyruvate => CO2 + 2-Hydroxyphenylacetate  (cytosol)
   Genes: hppD and FA04_RS32220